Chlorocyclohexane and chlorobenzene degradation in Beutenbergia cavernae (strain ATCC BAA-8 / DSM 12333 / NBRC 16432)
Subsystem of Path2Models BMID000000141487, a genome-scale metabolic model of Beutenbergia cavernae (strain ATCC BAA-8 / DSM 12333 / NBRC 16432). It holds 7 reactions and 5 genes.
The model assigns no subsystems; reactions are grouped by the KEGG pathway of their KEGG reaction, so a group may be only a fragment of its pathway. Arrows are two-way because the pipeline did not curate directions.

1. 4-carboxymethylenebut-2-en-4-olide lactonohydrolase, EC 3.1.1.45
   H2O + trans-dienelactone ⇌ H(+) + maleylacetate  (intracellular)
   Genes: Bcav_2276 or MetaCyc_GI1Z_3776_MONOMER or MetaCyc_GI1Z_3919_MONOMER or MetaCyc_GI1Z_2309_MONOMER

2. 4-Carboxymethylenebut-2-en-4-olide lactonohydrolase, EC 3.1.1.45
   H2O + 4-carboxylatomethylenebut-2-en-4-olide ⇌ H(+) + maleylacetate  (intracellular)
   Genes: Bcav_2276 or MetaCyc_GI1Z_3776_MONOMER or MetaCyc_GI1Z_3919_MONOMER or MetaCyc_GI1Z_2309_MONOMER

3. 4-carboxymethylenebut-2-en-4-olide lactonohydrolase, EC 3.1.1.45
   H2O + 2,5-dichloro-trans-dienelactone ⇌ H(+) + 2,5-dichloro-4-oxohex-2-enedioate(2-)  (intracellular)
   Genes: Bcav_2276

4. benzene,NADH:oxygene 1,2-oxidoreductase, EC 1.14.12.3
   H(+) + NADH(2-) + benzene + dioxygen ⇌ cis-1,2-dihydrobenzene-1,2-diol + NAD(+)  (intracellular)
   Genes: Bcav_2338

5. R05511, EC 3.1.1.45
   H2O + cis-2-chloro-4-carboxylatomethylenebut-2-en-1,4-olide ⇌ H(+) + 2-chloromaleylacetate  (intracellular)
   Genes: Bcav_2276

6. Protoanemonin lactonohydrolase, EC 3.1.1.45
   H2O + protoanemonin ⇌ H(+) + cis-Acetylacrylate  (intracellular)
   Genes: Bcav_2276

7. 2,3,5-trichlorodienelactone lactonohydrolase, EC 3.1.1.45
   H2O + 2,3,5-Trichlorodienelactone ⇌ H(+) + 2,3,5-trichloromaleylacetic acid  (intracellular)
   Genes: Bcav_2276

Genes: Bcav_2276, MetaCyc_GI1Z_3776_MONOMER, MetaCyc_GI1Z_3919_MONOMER, MetaCyc_GI1Z_2309_MONOMER, Bcav_2338